One subsystem of EMBL GEMs Cloacibacillus evryensis DSM 19522, a genome-scale metabolic model of Cloacibacillus evryensis DSM 19522: 3 reactions.
The model file names no subsystems; reactions are grouped by the subsystem or pathway that their identifiers have in BiGG, VMH, KEGG or MetaCyc, so a group may be only a fragment of its pathway.

- 3 H+ + Malonyl-CoA + 2 NADPH + Octanoate (n-C8:0) → CO2 + CoA + Decanoate (n-C10:0) + H2O + 2 NADP+ in the cytosol. Fatty acid synthase  n C100 (EC 2.3.1.85), no gene assigned.
- H2O + Phosphatidylethanolamine (dihexadecanoyl, n-C16:0) → 2-Acyl-sn-glycero-3-phosphoethanolamine (n-C16:0) + H+ + Hexadecanoate (n-C16:0) in the cytosol. PLIPA1E160 (EC 3.1.1.32), no gene assigned.
- H2O + Phosphatidylethanolamine (dioctadecanoyl, n-C18:0) → 2-Acyl-sn-glycero-3-phosphoethanolamine (n-C18:0) + H+ + Octadecanoate (n-C18:0) in the cytosol. PLIPA1E180 (EC 3.1.1.32), no gene assigned.

Subsystem: Fatty Acid Metabolism